UREA CYCLE in an organism or community that the file does not name
Subsystem of Reduced_model_CF_WT_P6_Bio142 (LewisLabUCSD/iCHO3K), a genome-scale metabolic model of an organism or community that the file does not name. It holds 16 reactions and 23 genes.

- l-glutamate(1-) + atp c10h12n5o13p3 => adp c10h12n5o10p2 + l-glutamate 5-phosphate in the mitochondrion. glutamate 5-kinase (m) (EC 2.7.2.11), encoded by Aldh18a1.
- H+ + NADPH + l-glutamate 5-phosphate => NADP+ + phosphate + l-glutamate 5-semialdehyde in the mitochondrion. glutamate-5-semialdehyde dehydrogenase (m) (EC 1.2.1.41), encoded by Aldh18a1.
- l-argininium(1+) + glycine <=> ornithine + guanidinoacetate in the cytosol. glycine amidinotransferase (c) (EC 2.1.4.1), encoded by Gatm.
- s-adenosyl-l-methionine + guanidinoacetate <=> H+ + s-adenosyl-l-homocysteine + creatine cytosol in the cytosol. guanidinoacetate N-methyltransferase (c) (EC 2.1.1.2), encoded by Gamt.
- H+ + ornithine => co2 + putrescine in the cytosol. Ornithine Decarboxylase (EC 4.1.1.17), encoded by Odc1.
- s-adenosylmethioninamine + putrescine <=> H+ + 5-methylthioadenosine + spermidine in the cytosol. GapFill-R01920 (EC 2.5.1.16), encoded by Srm.
- NAD+ + spermidine <=> H+ + NADH + dehydrospermidine in the cytosol. RE1897 (EC 2.5.1.46), encoded by Dhps.
- dehydrospermidine <=> 1 3 diaminopropane c3h12n2 + 1-pyrrolinium in the cytosol. dehydrospermidine:N-4-aminobutylidenetransferase, encoded by Dhps.
- 4-aminobutanal <=> h2o + 1-pyrrolinium in the cytosol. 4-Aminobutanal dehydratase (EC 2.6.1.82), no gene assigned.
- s-adenosylmethioninamine + spermidine => H+ + 5-methylthioadenosine + spermine c10h30n4 in the cytosol. spermine synthase (EC 2.5.1.16, 2.5.1.22), encoded by Sms or LOC100769680 or LOC100765797 or LOC100769528.
- h2o + co2 <=> H+ + bicarbonate in the cytosol. HCO3 equilibration reaction (EC 4.2.1.1), encoded by Ca2 or Ca3 or Ca1 or Ca13 or Ca4 or Ca7 or Ca12 or Ca14.
- h2o + co2 <=> H+ + bicarbonate in the mitochondrion. HCO3 equilibration reaction, mitochondrial (EC 4.2.1.1), encoded by Ca5a or Ca5b.
- 2 H+ + NADH + 1-pyrroline-5-carboxylate => NAD+ + l-proline in the cytosol. pyrroline-5-carboxylate reductase (EC 1.5.1.2, 1.5.99.8), encoded by Pycr2 or Pycr3.
- l-glutamine + pyruvate => l-alanine + 2-oxoglutaramate in the cytosol. glutamine-pyruvate aminotransferase (EC 2.6.1.15), no gene assigned.
- pyruvate + l-glutamine => l-alanine + 2-oxoglutaramate in the mitochondrion. glutamine-pyruvate aminotransferase (mitochondrial) (EC 2.6.1.15), no gene assigned.
- h2o + 2-oxoglutaramate => ammonium + 2-oxoglutarate in the mitochondrion. 2-Oxoglutaramate amidohydrolase (mitochondrial) (EC 3.5.1.111, 3.5.1.3), encoded by Nit2.